Polycyclic aromatic hydrocarbon degradation in Cyanothece sp. (strain ATCC 51142)
Subsystem of Path2Models BMID000000140789, a genome-scale metabolic model of Cyanothece sp. (strain ATCC 51142). It holds 3 reactions and 2 genes.
The model assigns no subsystems; reactions are grouped by the KEGG pathway of their KEGG reaction, so a group may be only a fragment of its pathway. Arrows are two-way because the pipeline did not curate directions.

1. salicylate,NADH:oxygen oxidoreductase (1-hydroxylating, decarboxylating) (MNXR7212_i), EC 1.14.13.1
   2 H(+) + NADH(2-) + salicylate + dioxygen <-> CO(2) + catechol + H2O + NAD(+)  (intracellular)
   Genes: cce_2733
   KEGG R00818

2. 1-hydroxy-2-naphthoate,NADH:oxygen oxidoreductase (2-hydroxylating, decarboxylating) (MNXR16236_i), EC 1.14.13.1, 1.14.13.135
   2 H(+) + NADH(2-) + 1-hydroxy-2-naphthoate + dioxygen <-> CO(2) + H2O + NAD(+) + naphthalene-1,2-diol  (intracellular)
   Genes: cce_2733
   KEGG R05632

3. R07687 (MNXR60478_i), EC 1.14.-.-
   2 H(+) + dioxygen + acene + 2 e(-) <-> Anthracene-9,10-dihydrodiol  (intracellular)
   Genes: cce_1024
   KEGG R07687